# Fatty acid biosynthesis - Corynebacterium pseudotuberculosis 316
KEGG pathway cpg00061
Organism: Corynebacterium pseudotuberculosis 316 (Prokaryotes > Bacteria > Actinomycetota > Corynebacterium)
The steps and any description are KEGG's general ones. This genome's genes are matched to them by orthology.
Class: Metabolism > Lipid metabolism

Fatty acid biosynthesis, elongation (module M00083, complete in this genome):
(1) Acetyl-[acyl-carrier protein] + Malonyl-[acyl-carrier protein] => Acetoacetyl-[acp]. Acetyl-[acyl-carrier protein] + Malonyl-[acyl-carrier protein] <=> Acetoacetyl-[acp] + CO2 + Acyl-carrier protein (R04355, EC 2.3.1.-). Catalysed by fatty acid synthase, bacteria type: CP316_08405.
(2) Acetoacetyl-[acp] <=> (3R)-3-Hydroxybutanoyl-[acyl-carrier protein]. (3R)-3-Hydroxybutanoyl-[acyl-carrier protein] + NADP+ <=> Acetoacetyl-[acp] + NADPH + H+ (R04533, EC 2.3.1.-). Catalysed by fatty acid synthase, bacteria type: CP316_08405.
(3) (3R)-3-Hydroxybutanoyl-[acyl-carrier protein] <=> But-2-enoyl-[acyl-carrier protein]. (3R)-3-Hydroxybutanoyl-[acyl-carrier protein] <=> But-2-enoyl-[acyl-carrier protein] + H2O (R04428, EC 2.3.1.-). Catalysed by fatty acid synthase, bacteria type: CP316_08405.
(4) But-2-enoyl-[acyl-carrier protein] <=> Butyryl-[acp]. Butyryl-[acp] + NAD+ <=> But-2-enoyl-[acyl-carrier protein] + NADH + H+ (R04429, EC 2.3.1.-). Catalysed by fatty acid synthase, bacteria type: CP316_08405.
(5) Butyryl-[acp] + Malonyl-[acyl-carrier protein] => 3-Oxohexanoyl-[acp]. Butyryl-[acp] + Malonyl-[acyl-carrier protein] <=> 3-Oxohexanoyl-[acp] + CO2 + Acyl-carrier protein (R04952, EC 2.3.1.-). Catalysed by fatty acid synthase, bacteria type: CP316_08405.
(6) 3-Oxohexanoyl-[acp] <=> (3R)-3-Hydroxyhexanoyl-[acyl-carrier protein]. (3R)-3-Hydroxyhexanoyl-[acyl-carrier protein] + NADP+ <=> 3-Oxohexanoyl-[acp] + NADPH + H+ (R04953, EC 2.3.1.-). Catalysed by fatty acid synthase, bacteria type: CP316_08405.
(7) (3R)-3-Hydroxyhexanoyl-[acyl-carrier protein] <=> trans-Hex-2-enoyl-[acp]. (3R)-3-Hydroxyhexanoyl-[acyl-carrier protein] <=> trans-Hex-2-enoyl-[acp] + H2O (R04954, EC 2.3.1.-). Catalysed by fatty acid synthase, bacteria type: CP316_08405.
(8) trans-Hex-2-enoyl-[acp] <=> Hexanoyl-[acp]. Hexanoyl-[acp] + NAD+ <=> trans-Hex-2-enoyl-[acp] + NADH + H+ (R04955, EC 2.3.1.-). Catalysed by fatty acid synthase, bacteria type: CP316_08405.
(9) Hexanoyl-[acp] + Malonyl-[acyl-carrier protein] => 3-Oxooctanoyl-[acp]. Hexanoyl-[acp] + Malonyl-[acyl-carrier protein] <=> 3-Oxooctanoyl-[acp] + CO2 + Acyl-carrier protein (R04957, EC 2.3.1.-). Catalysed by fatty acid synthase, bacteria type: CP316_08405.
(10) 3-Oxooctanoyl-[acp] <=> (3R)-3-Hydroxyoctanoyl-[acyl-carrier protein]. (3R)-3-Hydroxyoctanoyl-[acyl-carrier protein] + NADP+ <=> 3-Oxooctanoyl-[acp] + NADPH + H+ (R04536, EC 2.3.1.-). Catalysed by fatty acid synthase, bacteria type: CP316_08405.
(11) (3R)-3-Hydroxyoctanoyl-[acyl-carrier protein] <=> trans-Oct-2-enoyl-[acp]. (3R)-3-Hydroxyoctanoyl-[acyl-carrier protein] <=> trans-Oct-2-enoyl-[acp] + H2O (R04537, EC 2.3.1.-). Catalysed by fatty acid synthase, bacteria type: CP316_08405.
(12) trans-Oct-2-enoyl-[acp] <=> Octanoyl-[acp]. Octanoyl-[acp] + NAD+ <=> trans-Oct-2-enoyl-[acp] + NADH + H+ (R04958, EC 2.3.1.-). Catalysed by fatty acid synthase, bacteria type: CP316_08405.
(13) Octanoyl-[acp] + Malonyl-[acyl-carrier protein] => 3-Oxodecanoyl-[acp]. Octanoyl-[acp] + Malonyl-[acyl-carrier protein] <=> 3-Oxodecanoyl-[acp] + CO2 + Acyl-carrier protein (R04960, EC 2.3.1.-). Catalysed by fatty acid synthase, bacteria type: CP316_08405.
(14) 3-Oxodecanoyl-[acp] <=> (3R)-3-Hydroxydecanoyl-[acyl-carrier protein]. (3R)-3-Hydroxydecanoyl-[acyl-carrier protein] + NADP+ <=> 3-Oxodecanoyl-[acp] + NADPH (R04534, EC 2.3.1.-). Catalysed by fatty acid synthase, bacteria type: CP316_08405.
(15) (3R)-3-Hydroxydecanoyl-[acyl-carrier protein] <=> trans-Dec-2-enoyl-[acp]. (3R)-3-Hydroxydecanoyl-[acyl-carrier protein] <=> trans-Dec-2-enoyl-[acp] + H2O (R04535, EC 2.3.1.-). Catalysed by fatty acid synthase, bacteria type: CP316_08405.
(16) trans-Dec-2-enoyl-[acp] <=> Decanoyl-[acp]. Decanoyl-[acp] + NAD+ <=> trans-Dec-2-enoyl-[acp] + NADH + H+ (R04961, EC 2.3.1.-). Catalysed by fatty acid synthase, bacteria type: CP316_08405.
(17) Decanoyl-[acp] + Malonyl-[acyl-carrier protein] => 3-Oxododecanoyl-[acp]. Decanoyl-[acp] + Malonyl-[acyl-carrier protein] <=> 3-Oxododecanoyl-[acp] + CO2 + Acyl-carrier protein (R04963, EC 2.3.1.-). Catalysed by fatty acid synthase, bacteria type: CP316_08405.
(18) 3-Oxododecanoyl-[acp] <=> (3R)-3-Hydroxydodecanoyl-[acyl-carrier protein]. (3R)-3-Hydroxydodecanoyl-[acyl-carrier protein] + NADP+ <=> 3-Oxododecanoyl-[acp] + NADPH + H+ (R04964, EC 2.3.1.-). Catalysed by fatty acid synthase, bacteria type: CP316_08405.
(19) (3R)-3-Hydroxydodecanoyl-[acyl-carrier protein] <=> trans-Dodec-2-enoyl-[acp]. (3R)-3-Hydroxydodecanoyl-[acyl-carrier protein] <=> trans-Dodec-2-enoyl-[acp] + H2O (R04965, EC 2.3.1.-). Catalysed by fatty acid synthase, bacteria type: CP316_08405.
(20) trans-Dodec-2-enoyl-[acp] <=> Dodecanoyl-[acyl-carrier protein]. Dodecanoyl-[acyl-carrier protein] + NAD+ <=> trans-Dodec-2-enoyl-[acp] + NADH + H+ (R04724, EC 2.3.1.-). Catalysed by fatty acid synthase, bacteria type: CP316_08405.
(21) Dodecanoyl-[acyl-carrier protein] + Malonyl-[acyl-carrier protein] => 3-Oxotetradecanoyl-[acp]. Dodecanoyl-[acyl-carrier protein] + Malonyl-[acyl-carrier protein] <=> 3-Oxotetradecanoyl-[acp] + CO2 + Acyl-carrier protein (R04726, EC 2.3.1.-). Catalysed by fatty acid synthase, bacteria type: CP316_08405.
(22) 3-Oxotetradecanoyl-[acp] <=> (3R)-3-Hydroxytetradecanoyl-[acyl-carrier protein]. (3R)-3-Hydroxytetradecanoyl-[acyl-carrier protein] + NADP+ <=> 3-Oxotetradecanoyl-[acp] + NADPH + H+ (R04566, EC 2.3.1.-). Catalysed by fatty acid synthase, bacteria type: CP316_08405.
(23) (3R)-3-Hydroxytetradecanoyl-[acyl-carrier protein] <=> trans-Tetradec-2-enoyl-[acp]. (3R)-3-Hydroxytetradecanoyl-[acyl-carrier protein] <=> trans-Tetradec-2-enoyl-[acp] + H2O (R04568, EC 2.3.1.-). Catalysed by fatty acid synthase, bacteria type: CP316_08405.
(24) trans-Tetradec-2-enoyl-[acp] <=> Tetradecanoyl-[acp]. Tetradecanoyl-[acp] + NAD+ <=> trans-Tetradec-2-enoyl-[acp] + NADH + H+ (R04966, EC 2.3.1.-). Catalysed by fatty acid synthase, bacteria type: CP316_08405.
(25) Tetradecanoyl-[acp] + Malonyl-[acyl-carrier protein] => 3-Oxohexadecanoyl-[acp]. Tetradecanoyl-[acp] + Malonyl-[acyl-carrier protein] <=> 3-Oxohexadecanoyl-[acp] + CO2 + Acyl-carrier protein (R04968, EC 2.3.1.-). Catalysed by fatty acid synthase, bacteria type: CP316_08405.
(26) 3-Oxohexadecanoyl-[acp] <=> (3R)-3-Hydroxypalmitoyl-[acyl-carrier protein]. (3R)-3-Hydroxypalmitoyl-[acyl-carrier protein] + NADP+ <=> 3-Oxohexadecanoyl-[acp] + NADPH + H+ (R04543, EC 2.3.1.-). Catalysed by fatty acid synthase, bacteria type: CP316_08405.
(27) (3R)-3-Hydroxypalmitoyl-[acyl-carrier protein] <=> trans-Hexadec-2-enoyl-[acp]. (3R)-3-Hydroxypalmitoyl-[acyl-carrier protein] <=> trans-Hexadec-2-enoyl-[acp] + H2O (R04544, EC 2.3.1.-). Catalysed by fatty acid synthase, bacteria type: CP316_08405.
(28) trans-Hexadec-2-enoyl-[acp] <=> Hexadecanoyl-[acp]. Hexadecanoyl-[acp] + NAD+ <=> trans-Hexadec-2-enoyl-[acp] + NADH + H+ (R04969, EC 2.3.1.-). Catalysed by fatty acid synthase, bacteria type: CP316_08405.

Fatty acid biosynthesis, initiation (module M00082, partly present):
(1) Acetyl-CoA <=> Malonyl-CoA. ATP + Acetyl-CoA + HCO3- <=> ADP + Orthophosphate + Malonyl-CoA (R00742, EC 6.4.1.2). Catalysed by acetyl-CoA/propionyl-CoA/long-chain acyl-CoA carboxylase, biotin carboxylase, biotin carboxyl carrier protein: CP316_02550.
(2) Malonyl-CoA => Malonyl-[acyl-carrier protein]. Malonyl-CoA + Acyl-carrier protein <=> CoA + Malonyl-[acyl-carrier protein] (R01626, EC 2.3.1.-). Catalysed by fatty acid synthase, bacteria type: CP316_08405.
(3) From the substrate of step 1: Acetyl-CoA => Acetyl-[acyl-carrier protein]. Acetyl-CoA + Acyl-carrier protein <=> CoA + Acetyl-[acyl-carrier protein] (R01624, EC 2.3.1.-). Catalysed by fatty acid synthase, bacteria type: CP316_08405.
(4) Acetyl-[acyl-carrier protein] + Malonyl-[acyl-carrier protein] => Acetoacetyl-[acp]. Reaction R04355 (CP316_08405), as in step 1 of module M00083.

Further reactions:
  Hexadecanoic acid => Palmitoyl-CoA. ATP + Hexadecanoic acid + CoA <=> AMP + Palmitoyl-CoA + Diphosphate (R01280, EC 6.2.1.3). Catalysed by long-chain-fatty-acid---CoA ligase: CP316_01370, CP316_07835.
  Hexadecanoyl-[acp] + Malonyl-[acyl-carrier protein] => 3-Oxostearoyl-[acp]. Hexadecanoyl-[acp] + Malonyl-[acyl-carrier protein] <=> 3-Oxostearoyl-[acp] + Acyl-carrier protein + CO2 (R07762, EC 2.3.1.-). Catalysed by fatty acid synthase, bacteria type: CP316_08405.
  3-Oxostearoyl-[acp] <=> (3R)-3-Hydroxyoctadecanoyl-[acyl-carrier protein]. 3-Oxostearoyl-[acp] + NADPH + H+ <=> (3R)-3-Hydroxyoctadecanoyl-[acyl-carrier protein] + NADP+ (R07763, EC 2.3.1.-). Catalysed by fatty acid synthase, bacteria type: CP316_08405.
  (3R)-3-Hydroxyoctadecanoyl-[acyl-carrier protein] <=> (2E)-Octadecenoyl-[acp]. (3R)-3-Hydroxyoctadecanoyl-[acyl-carrier protein] <=> (2E)-Octadecenoyl-[acp] + H2O (R07764, EC 2.3.1.-). Catalysed by fatty acid synthase, bacteria type: CP316_08405.
  (2E)-Octadecenoyl-[acp] <=> Octadecanoyl-[acyl-carrier protein]. (2E)-Octadecenoyl-[acp] + NADH + H+ <=> Octadecanoyl-[acyl-carrier protein] + NAD+ (R07765, EC 2.3.1.-). Catalysed by fatty acid synthase, bacteria type: CP316_08405.
  Hexadecanoyl-[acp] => Palmitoyl-CoA. Hexadecanoyl-[acp] + CoA <=> Palmitoyl-CoA + Acyl-carrier protein (R10700, EC 2.3.1.-). Catalysed by fatty acid synthase, bacteria type: CP316_08405.
  Long-chain fatty acid => Long-chain acyl-CoA. ATP + Long-chain fatty acid + CoA <=> AMP + Diphosphate + Long-chain acyl-CoA (R00390, EC 6.2.1.3). Catalysed by long-chain-fatty-acid---CoA ligase: CP316_01370, CP316_07835.
  Malonyl-CoA + Acetyl-CoA => Long-chain acyl-CoA. Acetyl-CoA + n Malonyl-CoA + n NADPH + n NADH + 2n H+ <=> Long-chain acyl-CoA + n CoA + n CO2 + n NADP+ + n NAD+ + n H2O (R12328, EC 2.3.1.-). Catalysed by fatty acid synthase, bacteria type: CP316_08405.

Other genes on the map:
  CP316_07660: acyl carrier protein [K02078]

Modules complete in this genome:
  beta-Oxidation, acyl-CoA synthesis (M00086)
  Fatty acid biosynthesis, elongation (M00083)
